One subsystem of EMBL GEMs Phocaeicola abscessus CCUG 55929, a genome-scale metabolic model of Phocaeicola abscessus CCUG 55929: 37 reactions and 21 genes.
The model file names no subsystems; reactions are grouped by the subsystem or pathway that their identifiers have in BiGG, VMH, KEGG or MetaCyc, so a group may be only a fragment of its pathway.

- H+ [extracellular space] + 2-Phosphoglycolate [extracellular space] <-> 2-Phosphoglycolate [cytosol] + H+ [cytosol]. 2 Phosphoglycolate transport inout via proton symport, no gene assigned.
- L Arabinitol [extracellular space] <-> L Arabinitol [cytosol]. L arabinitol transport via passive diffusion, no gene assigned.
- 4-Aminobenzoate [extracellular space] <-> 4-Aminobenzoate [cytosol]. 4 aminobenzoate extracellular to cytosol, no gene assigned.
- Adenosine [extracellular space] + H+ [extracellular space] -> Adenosine [cytosol] + H+ [cytosol]. Adenosine transport in via proton symport, encoded by BN102_RS08405 [WP_019208684_1].
- ATP [cytosol] + H2O [cytosol] + Butanesulfonate [extracellular space] -> ADP [cytosol] + H+ [cytosol] + Phosphate [cytosol] + Butanesulfonate [cytosol]. Butanesulfonate transport via ABC system, no gene assigned.
- ATP [cytosol] + Calcium [cytosol] + H2O [cytosol] -> ADP [cytosol] + H+ [cytosol] + Phosphate [cytosol] + Calcium [extracellular space]. Calcium efflux  via ABC system (EC 3.6.3, 3.6.3.8), encoded by BN102_RS01135 [WP_019207211_1].
- Cadmium [cytosol] + H+ [extracellular space] + Potassium [extracellular space] -> H+ [cytosol] + Potassium [cytosol] + Cadmium [extracellular space]. Cadminum transport out via antiport, encoded by BN102_RS06425 [WP_019208291_1].
- H+ [extracellular space] + L-Citrulline [extracellular space] <-> L-Citrulline [cytosol] + H+ [cytosol]. Citrulline reversible transport via proton symport, no gene assigned.
- Coenzyme A [extracellular space] <-> Coenzyme A [cytosol]. COAt, no gene assigned.
- Cys-Gly [extracellular space] + H+ [extracellular space] -> Cys-Gly [cytosol] + H+ [cytosol]. Cys Gly transport in via symport, no gene assigned.
- Cytidine [extracellular space] + H+ [extracellular space] -> Cytidine [cytosol] + H+ [cytosol]. Cytidine transport in via proton symport, encoded by BN102_RS08405 [WP_019208684_1].
- Dihydroxyacetone [extracellular space] <-> Dihydroxyacetone [cytosol]. Dihydroxyacetone transport via facilitated diffusion, no gene assigned.
- ATP [cytosol] + H2O [cytosol] + Fe2+ [extracellular space] -> ADP [cytosol] + Fe2+ [cytosol] + H+ [cytosol] + Phosphate [cytosol]. Iron (II) transport via ABC system, encoded by feoB [WP_019208438_1] or (BN102_RS04785 [WP_019207953_1] and WP_036787654.1).
- ATP [cytosol] + H2O [cytosol] + Fe3+ [extracellular space] -> ADP [cytosol] + Fe3+ [cytosol] + H+ [cytosol] + Phosphate [cytosol]. Iron (III) transport via ABC system (EC 3.6.3.30), encoded by BN102_RS04785 [WP_019207953_1] and WP_036787654.1.
- D-Galactose [extracellular space] + H+ [extracellular space] -> D-Galactose [cytosol] + H+ [cytosol]. D galactose transport in via proton symport, encoded by BN102_RS06255 [WP_035456145_1].
- Phosphoenolpyruvate [cytosol] + Galactitol [extracellular space] -> Galactitol 1-phosphate [cytosol] + Pyruvate [cytosol]. Galactitol transport via PEP:Pyr PTS, no gene assigned.
- D-Galacturonate [extracellular space] + H+ [extracellular space] <-> D-Galacturonate [cytosol] + H+ [cytosol]. D-galacturonate transport via proton symport, reversible, encoded by BN102_RS00965 [WP_019207176_1].
- D-Glucuronate [extracellular space] + H+ [extracellular space] <-> D-Glucuronate [cytosol] + H+ [cytosol]. D-glucuronate transport via proton symport, reversible, encoded by BN102_RS00965 [WP_019207176_1].
- L-Glutamate [extracellular space] + H+ [extracellular space] <-> L-Glutamate [cytosol] + H+ [cytosol]. L glutamate transport via proton symport  reversible, encoded by BN102_RS09050 [WP_019208821_1].
- H+ [periplasm] + Hexadecanoate (n-C16:0) [periplasm] -> H+ [cytosol] + Hexadecanoate (n-C16:0) [cytosol]. Hexadecanoate transport via proton symport, no gene assigned.
- H+ [extracellular space] + Inosine [extracellular space] -> H+ [cytosol] + Inosine [cytosol]. Inosine transport in via proton symport, encoded by BN102_RS08405 [WP_019208684_1].
- ATP [cytosol] + H2O [cytosol] + Maltose [extracellular space] -> ADP [cytosol] + H+ [cytosol] + Maltose [cytosol] + Phosphate [cytosol]. Maltose transport via ABC system (EC 3.6.3.19), no gene assigned.
- ATP [cytosol] + H2O [cytosol] + Mannotetraose [extracellular space] -> ADP [cytosol] + H+ [cytosol] + Phosphate [cytosol] + Mannotetraose [cytosol]. Mannotetraose transport via ABC transporter, no gene assigned.
- ATP [cytosol] + H2O [cytosol] + Magnesium [extracellular space] -> ADP [cytosol] + H+ [cytosol] + Magnesium [cytosol] + Phosphate [cytosol]. Magnesium transport via ABC system (EC 3.6.3.2), encoded by BN102_RS00995 [WP_019207183_1].
- Magnesium [extracellular space] -> Magnesium [cytosol]. Magnesium transport in/out via permease (no H+), encoded by mgtE [WP_019208380_1].
- ATP [cytosol] + H2O [cytosol] + Mn2+ [extracellular space] -> ADP [cytosol] + H+ [cytosol] + Mn2+ [cytosol] + Phosphate [cytosol]. Manganese transport via ABC system (EC 3.6.3.35), encoded by BN102_RS01725 [WP_019207332_1] and BN102_RS01730 [WP_019207333_1] and BN102_RS07950 [WP_036787747_1].
- ATP [cytosol] + H2O [cytosol] + Nickel [extracellular space] -> ADP [cytosol] + H+ [cytosol] + Nickel [cytosol] + Phosphate [cytosol]. Nickel transport via ABC system (EC 3.6.3.24), no gene assigned.
- H+ [periplasm] + Octadecanoate (n-C18:0) [periplasm] -> H+ [cytosol] + Octadecanoate (n-C18:0) [cytosol]. Octadecanoate transport via proton symport, no gene assigned.
- H+ [periplasm] + Octadecenoate (n-C18:1) [periplasm] -> H+ [cytosol] + Octadecenoate (n-C18:1) [cytosol]. Octadecenoate transport via proton symport, no gene assigned.
- 3 Sodium [extracellular space] + Phosphate [extracellular space] -> 3 Sodium [cytosol] + Phosphate [cytosol]. Phosphate transport in/out via three Na+ symporter, encoded by BN102_RS00395 [WP_019207063_1].
- 3 H+ [cytosol] + Nicotinamide adenine dinucleotide [cytosol] + Ferredoxin (reduced form 4:2) [cytosol] -> Nicotinamide adenine dinucleotide - reduced [cytosol] + 2 H+ [extracellular space] + Ferredoxin (oxidized form 4:2) [cytosol]. Ferredoxin:NAD oxidoreductase ( 2 protons traslocation), encoded by rsxE [WP_019208106_1] and BN102_RS05525 [WP_019208108_1] and BN102_RS08590 [WP_019208722_1] and BN102_RS05510 [WP_021311474_1] and rsxC [WP_036787351_1] and BN102_RS05535 [WP_051007713_1].
- H+ [extracellular space] + Thymidine [extracellular space] -> H+ [cytosol] + Thymidine [cytosol]. Thymidine transport in via proton symport, encoded by BN102_RS08405 [WP_019208684_1].
- H+ [extracellular space] + Thymine [extracellular space] <-> H+ [cytosol] + Thymine [cytosol]. Thymine transport inout via proton symport, no gene assigned.
- Phosphoenolpyruvate [cytosol] + Trehalose [extracellular space] -> Pyruvate [cytosol] + Alpha,alpha'-Trehalose 6-phosphate [cytosol]. Trehalose transport via PEP:Pyr PTS (EC 2.7.1.69), no gene assigned.
- H+ [periplasm] + Tetradecanoate (n-C14:0) [periplasm] -> H+ [cytosol] + Tetradecanoate (n-C14:0) [cytosol]. Tetradecanoate transport via proton symport, no gene assigned.
- Zinc [cytosol] + H+ [extracellular space] + Potassium [extracellular space] -> H+ [cytosol] + Potassium [cytosol] + Zinc [extracellular space]. Zinc transport out via antiport, encoded by BN102_RS06425 [WP_019208291_1].
- ATP [cytosol] + H2O [cytosol] + Zinc [extracellular space] -> ADP [cytosol] + H+ [cytosol] + Phosphate [cytosol] + Zinc [cytosol]. Zinc transport via ABC system (EC 3.6.3.5), encoded by BN102_RS01725 [WP_019207332_1] and BN102_RS01730 [WP_019207333_1] and BN102_RS07950 [WP_036787747_1].

Subsystem: Transport